PlantCoreMetabolism v1.3.0 (cropsinsilico/tissue-specific-FBA-models): antheraxanthin and violaxanthin biosynthesis
Organism: an organism or community that the file does not name
4 reactions.

- CPD1F-130 + 2 H+ + 2 Reduced_ferredoxins + OXYGEN-MOLECULE → CPD1F-131 + H2O + 2 Oxidized_ferredoxins in the plastid. RXN-7978:NIL (EC 1.14.13.90), no gene assigned.
- OXYGEN-MOLECULE + 2 H+ + 2 Reduced_ferredoxins + CPD1F-131 → 2 Oxidized_ferredoxins + H2O + CPD1F-133 in the plastid. RXN-7979:NIL (EC 1.14.13.90), no gene assigned.
- L-Ascorbate + CPD1F-133 → H2O + CPD1F-131 + L-DEHYDRO-ASCORBATE in the plastid. RXN-7984:NIL (EC 1.10.99.3), no gene assigned.
- L-Ascorbate + CPD1F-131 → H2O + CPD1F-130 + L-DEHYDRO-ASCORBATE in the plastid. RXN-7985:NIL (EC 1.10.99.3), no gene assigned.